Pentose phosphate pathway - Rhizobium etli bv. phaseoli IE4803
KEGG pathway rep00030
Organism: Rhizobium etli bv. phaseoli IE4803 (Prokaryotes > Bacteria > Alphaproteobacteria > Rhizobium)
The steps and any description are KEGG's general ones. This genome's genes are matched to them by orthology.
Class: Metabolism > Carbohydrate metabolism

Pentose phosphate pathway (Pentose phosphate cycle) (module M00004, complete in this genome)
(1) beta-D-Glucose 6-phosphate => D-Glucono-1,5-lactone 6-phosphate. beta-D-Glucose 6-phosphate + NADP+ <=> D-Glucono-1,5-lactone 6-phosphate + NADPH + H+ (R02736, EC 1.1.1.363, 1.1.1.49). Catalysed by glucose-6-phosphate 1-dehydrogenase: zwf-1 (IE4803_CH00732), zwf-2 (IE4803_CH01214). Alternatively: beta-D-Glucose 6-phosphate + NAD+ <=> D-Glucono-1,5-lactone 6-phosphate + NADH + H+ (R10907, EC 1.1.1.363). Catalysed by glucose-6-phosphate 1-dehydrogenase: zwf-1, zwf-2.
(2) D-Glucono-1,5-lactone 6-phosphate => 6-Phospho-D-gluconate. D-Glucono-1,5-lactone 6-phosphate + H2O <=> 6-Phospho-D-gluconate (R02035, EC 3.1.1.31). Catalysed by 6-phosphogluconolactonase: pgl (IE4803_CH00731).
(3) 6-Phospho-D-gluconate => D-Ribulose 5-phosphate. 6-Phospho-D-gluconate + NADP+ <=> D-Ribulose 5-phosphate + CO2 + NADPH + H+ (R01528, EC 1.1.1.44). Catalysed by 6-phosphogluconate dehydrogenase: gnd (IE4803_CH02518), IE4803_CH03843. Alternatively: 6-Phospho-D-gluconate + NAD+ <=> D-Ribulose 5-phosphate + CO2 + NADH + H+ (R10221, EC 1.1.1.343). Catalysed by 6-phosphogluconate dehydrogenase: gnd, IE4803_CH03843.
(4) D-Ribulose 5-phosphate <=> D-Xylulose 5-phosphate (R01529, EC 5.1.3.1). Catalysed by ribulose-phosphate 3-epimerase: rpe (IE4803_CH02323).
(5) From the product of step 3: D-Ribulose 5-phosphate <=> D-Ribose 5-phosphate. D-Ribose 5-phosphate <=> D-Ribulose 5-phosphate (R01056, EC 5.3.1.6). Catalysed by ribose 5-phosphate isomerase A: rpiA (IE4803_CH02422).
(6) D-Ribose 5-phosphate + D-Xylulose 5-phosphate <=> Sedoheptulose 7-phosphate + D-Glyceraldehyde 3-phosphate. Sedoheptulose 7-phosphate + D-Glyceraldehyde 3-phosphate <=> D-Ribose 5-phosphate + D-Xylulose 5-phosphate (R01641, EC 2.2.1.1). Catalysed by transketolase: IE4803_CH02444, IE4803_CH02445, cbbT (IE4803_CH03851), IE4803_PA00317, IE4803_PA00318.
(7) Sedoheptulose 7-phosphate + D-Glyceraldehyde 3-phosphate <=> D-Erythrose 4-phosphate + D-Fructose 6-phosphate (R08575, EC 2.2.1.2). Catalysed by transaldolase: tal (IE4803_CH04054).
(8) D-Erythrose 4-phosphate + D-Xylulose 5-phosphate <=> D-Fructose 6-phosphate + D-Glyceraldehyde 3-phosphate. D-Fructose 6-phosphate + D-Glyceraldehyde 3-phosphate <=> D-Erythrose 4-phosphate + D-Xylulose 5-phosphate (R01067, EC 2.2.1.1). Catalysed by transketolase: IE4803_CH02444, IE4803_CH02445, cbbT, IE4803_PA00317, IE4803_PA00318.
(9) D-Fructose 6-phosphate <=> alpha-D-Glucose 6-phosphate. alpha-D-Glucose 6-phosphate <=> D-Fructose 6-phosphate (R13199, EC 5.3.1.9). Catalysed by glucose-6-phosphate isomerase: pgi (IE4803_CH00515).
(10) alpha-D-Glucose 6-phosphate <=> beta-D-Glucose 6-phosphate (R02739, EC 5.3.1.9). Catalysed by glucose-6-phosphate isomerase: pgi.

Entner-Doudoroff pathway, glucose-6P => glyceraldehyde-3P + pyruvate (module M00008, complete in this genome)
(1) beta-D-Glucose 6-phosphate => D-Glucono-1,5-lactone 6-phosphate. Reaction R02736 (zwf-1, zwf-2), as in step 1 of module M00004.
(2) D-Glucono-1,5-lactone 6-phosphate => 6-Phospho-D-gluconate. Reaction R02035 (pgl), as in step 2 of module M00004.
(3) 6-Phospho-D-gluconate => 2-Dehydro-3-deoxy-6-phospho-D-gluconate. 6-Phospho-D-gluconate <=> 2-Dehydro-3-deoxy-6-phospho-D-gluconate + H2O (R02036, EC 4.2.1.12). Catalysed by phosphogluconate dehydratase: edd (IE4803_CH00730).
(4) 2-Dehydro-3-deoxy-6-phospho-D-gluconate <=> D-Glyceraldehyde 3-phosphate + Pyruvate (R05605, EC 4.1.2.14). Catalysed by 2-dehydro-3-deoxyphosphogluconate aldolase / (4S)-4-hydroxy-2-oxoglutarate aldolase: eda (IE4803_CH04020).

Further reactions
D-Fructose 1,6-bisphosphate <=> D-Glyceraldehyde 3-phosphate. D-Fructose 1,6-bisphosphate <=> Glycerone phosphate + D-Glyceraldehyde 3-phosphate (R01068, EC 4.1.2.13). Catalysed by fructose-bisphosphate aldolase, class I: IE4803_CH03857; fructose-bisphosphate aldolase, class II: cbbA (IE4803_CH03690).
D-Ribose 5-phosphate <=> 5-Phospho-alpha-D-ribose 1-diphosphate. ATP + D-Ribose 5-phosphate <=> AMP + 5-Phospho-alpha-D-ribose 1-diphosphate (R01049, EC 2.7.6.1). Catalysed by ribose-phosphate pyrophosphokinase: prs (IE4803_CH03244).
2-Dehydro-3-deoxy-D-gluconate => 2-Dehydro-3-deoxy-6-phospho-D-gluconate. ATP + 2-Dehydro-3-deoxy-D-gluconate <=> ADP + 2-Dehydro-3-deoxy-6-phospho-D-gluconate (R01541, EC 2.7.1.45). Catalysed by 2-dehydro-3-deoxygluconokinase: kdgK (IE4803_CH03326).
D-Xylulose 5-phosphate => D-Glyceraldehyde 3-phosphate. D-Xylulose 5-phosphate + Orthophosphate <=> Acetyl phosphate + D-Glyceraldehyde 3-phosphate + H2O (R01621, EC 4.1.2.9). Catalysed by xylulose-5-phosphate/fructose-6-phosphate phosphoketolase: IE4803_CH03745.
D-Fructose 6-phosphate <=> D-Fructose 1,6-bisphosphate. Diphosphate + D-Fructose 6-phosphate <=> Orthophosphate + D-Fructose 1,6-bisphosphate (R00764, EC 2.7.1.90). Catalysed by diphosphate-dependent phosphofructokinase: IE4803_CH03088.
alpha-D-Glucose 6-phosphate <=> beta-D-Fructose 6-phosphate (R02740, EC 5.3.1.9). Catalysed by glucose-6-phosphate isomerase: pgi.
D-Gluconic acid => 6-Phospho-D-gluconate. ATP + D-Gluconic acid <=> ADP + 6-Phospho-D-gluconate (R01737, EC 2.7.1.12). Catalysed by gluconokinase: idnK-1 (IE4803_CH00769), idnK-2 (IE4803_PD00582).
D-Glycerate => 2-Phospho-D-glycerate. D-Glycerate + ATP <=> 2-Phospho-D-glycerate + ADP (R08572, EC 2.7.1.165). Catalysed by glycerate 2-kinase: ttuD (IE4803_CH01824).
D-Glucono-1,5-lactone => D-Gluconic acid. D-Glucono-1,5-lactone + H2O <=> D-Gluconic acid (R01519, EC 3.1.1.17). Catalysed by gluconolactonase: IE4803_CH04091, IE4803_PD00541, IE4803_PD00577.
D-Ribose <=> D-Ribose 5-phosphate. ATP + D-Ribose <=> ADP + D-Ribose 5-phosphate (R01051, EC 2.7.1.15). Catalysed by ribokinase: rbsK-1 (IE4803_CH00438), rbsK-2 (IE4803_CH02051), IE4803_PD00543.
alpha-D-Ribose 1-phosphate <=> D-Ribose 5-phosphate (R01057, EC 5.4.2.2, 5.4.2.7). Catalysed by phosphoglucomutase: pgm (IE4803_CH03976); phosphopentomutase: deoB (IE4803_CH00222).
2-Deoxy-D-ribose 1-phosphate <=> 2-Deoxy-D-ribose 5-phosphate (R02749, EC 5.4.2.7). Catalysed by phosphopentomutase: deoB.
2-Deoxy-D-ribose 5-phosphate <=> D-Glyceraldehyde 3-phosphate. 2-Deoxy-D-ribose 5-phosphate <=> D-Glyceraldehyde 3-phosphate + Acetaldehyde (R01066, EC 4.1.2.4). Catalysed by deoxyribose-phosphate aldolase: deoC (IE4803_CH00217).
Deoxyribose <=> 2-Deoxy-D-ribose 5-phosphate. 2-Deoxy-D-ribose 5-phosphate + ADP <=> Deoxyribose + ATP (R02750, EC 2.7.1.15). Catalysed by ribokinase: rbsK-1, rbsK-2, IE4803_PD00543.
D-Glucose => D-Glucono-1,5-lactone. D-Glucose + Ubiquinone <=> D-Glucono-1,5-lactone + Ubiquinol (R06620, EC 1.1.5.2). Catalysed by quinoprotein glucose dehydrogenase: gcd (IE4803_CH01249).
D-Ribose 1,5-bisphosphate => 5-Phospho-alpha-D-ribose 1-diphosphate. D-Ribose 1,5-bisphosphate + ATP <=> 5-Phospho-alpha-D-ribose 1-diphosphate + ADP (R06836, EC 2.7.4.23). Catalysed by ribose 1,5-bisphosphokinase: phnN (IE4803_CH00174).

Modules complete in this genome
Glucuronate degradation, glucuronate => pyruvate + glyceraldehyde-3P (M00061)
Pentose phosphate pathway (Pentose phosphate cycle) (M00004)
PRPP biosynthesis, ribose-5P => PRPP (M00005)
Pentose phosphate pathway, oxidative phase, glucose-6P => ribulose-5P (M00006)
Pentose phosphate pathway, non-oxidative phase, fructose-6P => ribose-5P (M00007)
Entner-Doudoroff pathway, glucose-6P => glyceraldehyde-3P + pyruvate (M00008)
